Cardiolipin Biosynthesis CL(a-13:0/a-25:0/a-21:0/i-21:0)[rac] (SMP0371414)

Organism: Homo sapiens
Category: Metabolite Pathway / Metabolic

Summary
Cardiolipin (CL) is an important component of the inner mitochondrial membrane where it constitutes about 20% of the total lipid composition. It is essential for the optimal function of numerous enzymes that are involved in mitochondrial energy metabolism (Wikipedia). Cardiolipin biosynthesis occurs mainly in the mitochondria, but there also exists an alternative synthesis route for CDP-diacylglycerol that takes place in the endoplasmic reticulum. This second route may supplement this pathway. All membrane-localized enzymes are coloured dark green in the image. First, dihydroxyacetone phosphate (or glycerone phosphate) from glycolysis is used by the cytosolic enzyme glycerol-3-phosphate dehydrogenase [NAD(+)] to synthesize sn-glycerol 3-phosphate. Second, the mitochondrial outer membrane enzyme glycerol-3-phosphate acyltransferase esterifies an acyl-group to the sn-1 position of sn-glycerol 3-phosphate to form 1-acyl-sn-glycerol 3-phosphate (lysophosphatidic acid or LPA). Third, the enzyme 1-acyl-sn-glycerol-3-phosphate acyltransferase converts LPA into phosphatidic acid (PA or 1,2-diacyl-sn-glycerol 3-phosphate) by esterifying an acyl-group to the sn-2 position of the glycerol backbone. PA is then transferred to the inner mitochondrial membrane to continue cardiolipin synthesis. Fourth, magnesium-dependent phosphatidate cytidylyltransferase catalyzes the conversion of PA into CDP-diacylglycerol. Fifth, CDP-diacylglycerol--glycerol-3-phosphate 3-phosphatidyltransferase synthesizes phosphatidylglycerophosphate (PGP). Sixth, phosphatidylglycerophosphatase and protein-tyrosine phosphatase dephosphorylates PGP to form phosphatidylglycerol (PG). Last, cardiolipin synthase catalyzes the synthesis of cardiolipin by transferring a phosphatidyl group from a second CDP-diacylglycerol to PG. It requires a divalent metal cation cofactor.

Reactions among these elements
1. Dihydroxyacetone phosphate + NADH => Glycerol 3-phosphate + NAD; enzyme: Glycerol-3-phosphate dehydrogenase [NAD(+)], cytoplasmic (GPD1)
2. Anteisotridecanoyl-CoA + Glycerol 3-phosphate => Coenzyme A + LysoPA(a-13:0/0:0); enzyme: Glycerol-3-phosphate acyltransferase (GPAM)
3. LysoPA(a-13:0/0:0) + Anteisopentacosanoyl-CoA => PA(a-13:0/a-25:0) + Coenzyme A; enzyme: 1-Acyl-sn-glycerol-3-phosphate acyltransferase epsilon (AGPAT5)
4. Cytidine triphosphate + PA(a-13:0/a-25:0) => Pyrophosphate + CDP-DG(a-13:0/a-25:0); enzyme: Phosphatidate cytidylyltransferase 2 (CDS2)
5. CDP-DG(a-13:0/a-25:0) + Glycerol 3-phosphate => PGP(a-13:0/a-25:0) + Cytidine monophosphate; enzyme: CDP-diacylglycerol--glycerol-3-phosphate 3-phosphatidyltransferase, mitochondrial (PGS1)

Proteins
Glycerol-3-phosphate dehydrogenase [NAD(+)], cytoplasmic (GPD1, P21695); 1-Acyl-sn-glycerol-3-phosphate acyltransferase epsilon (AGPAT5, Q9NUQ2); Phosphatidate cytidylyltransferase 2 (CDS2, O95674); CDP-diacylglycerol--glycerol-3-phosphate 3-phosphatidyltransferase, mitochondrial (PGS1, Q32NB8); Phosphatidylglycerophosphatase and protein-tyrosine phosphatase 1 (PTPMT1, Q8WUK0); Cardiolipin synthase (CRLS1, Q9UJA2); Glycerol-3-phosphate acyltransferase

Genes in the diagram
GPAM

Metabolites
Anteisopentacosanoyl-CoA; Anteisotridecanoyl-CoA; CDP-DG(a-13:0/a-25:0); CDP-DG(a-21:0/i-21:0); Coenzyme A; Cytidine monophosphate; Cytidine triphosphate; Dihydroxyacetone phosphate; Glycerol 3-phosphate; Hydrogen Ion; LysoPA(a-13:0/0:0); NAD; NADH; PA(a-13:0/a-25:0); PG(16:0/16:0); PGP(a-13:0/a-25:0); Phosphate; Pyrophosphate; Water

References
PMID 16678169, PMID 21173190, PMID 22409430, PMID 16460752, PMID 24549054, PMID 7772607, PMID 14702039, PMID 17974005